De Novo Triacylglycerol Biosynthesis TG(21:0/14:0/i-19:0) (SMP0102171, PW103211)

Organism: Mus musculus
Category: Metabolic

Summary
A triglyceride (TG, triacylglycerol, TAG, or triacylglyceride) is an ester derived from glycerol and three fatty acids. Triglycerides are the main constituents of body fat in humans and other animals, as well as vegetable fat. They are also present in the blood to enable the bidirectional transference of adipose fat and blood glucose from the liver, and are a major component of human skin oils (Wikipedia). De novo biosynthesis of triglycerides is also known as the phosphatidic acid pathway, and it is mainly associated with the liver and adipose tissue. All membrane-localized enzymes are coloured dark green in the image. First, dihydroxyacetone phosphate (or glycerone phosphate) from glycolysis is used by the cytosolic enzyme glycerol-3-phosphate dehydrogenase [NAD(+)] to synthesize sn-glycerol 3-phosphate. Second, the mitochondrial outer membrane enzyme glycerol-3-phosphate acyltransferase esterifies an acyl-group to the sn-1 position of sn-glycerol 3-phosphate to form 1-acyl-sn-glycerol 3-phosphate (lysophosphatidic acid or LPA). The next three steps are localized to the endoplasmic reticulum membrane. The enzyme 1-acyl-sn-glycerol-3-phosphate acyltransferase converts LPA into phosphatidic acid (1,2-diacyl-sn-glycerol 3-phosphate) by esterifying an acyl-group to the sn-2 position of the glycerol backbone. Next, magnesium-dependent phosphatidate phosphatase catalyzes the conversion of phosphatidic acid into diacylglycerol. Last, the enzyme diacylglycerol O-acyltransferase synthesizes triacylglycerol from diacylglycerol and a fatty acyl-CoA.

Proteins
Diacylglycerol O-acyltransferase 1 (Dgat1, Q9Z2A7); Glycerol-3-phosphate acyltransferase 1, mitochondrial (Gpam, Q61586); Phosphatidate phosphatase LPIN1 (Lpin1, Q91ZP3); 1-acyl-sn-glycerol-3-phosphate acyltransferase beta (Agpat2, Q8K3K7); Glycerol-3-phosphate dehydrogenase [NAD(+)], cytoplasmic (Gpd1, P13707)

Metabolites
Coenzyme A; DG(21:0/14:0/0:0); Dihydroxyacetone phosphate; Glycerol 3-phosphate; Heneicosanoyl-CoA; Hydrogen Ion; Isononadecanoyl-CoA; LPA(21:0/0:0); NAD; NADH; PA(21:0/14:0); Phosphate; TG(21:0/14:0/i-19:0); Tetradecanoyl-CoA; Water

Reactions
1. NADH + Dihydroxyacetone phosphate + Hydrogen Ion => NAD + Glycerol 3-phosphate; catalysed by Glycerol-3-phosphate dehydrogenase [NAD(+)], cytoplasmic (Gpd1)
2. Heneicosanoyl-CoA + Glycerol 3-phosphate => Coenzyme A + LPA(21:0/0:0); catalysed by Glycerol-3-phosphate acyltransferase 1, mitochondrial (Gpam)
3. Transport: LPA(21:0/0:0) [Mitochondrial Outer Membrane] => LPA(21:0/0:0) [Endoplasmic Reticulum Membrane]
4. LPA(21:0/0:0) + Tetradecanoyl-CoA => Coenzyme A + PA(21:0/14:0); catalysed by 1-acyl-sn-glycerol-3-phosphate acyltransferase beta (Agpat2)
5. Water + PA(21:0/14:0) => DG(21:0/14:0/0:0) + Phosphate; catalysed by Phosphatidate phosphatase LPIN1 (Lpin1)
6. DG(21:0/14:0/0:0) + Isononadecanoyl-CoA => Coenzyme A + TG(21:0/14:0/i-19:0); catalysed by Diacylglycerol O-acyltransferase 1 (Dgat1)

Linked pathways
Glycolysis via Dihydroxyacetone phosphate